One subsystem of Lactobacillus plantarum strain S11T3E (Tjmoutinho/Lactobacillus), a genome-scale metabolic model of Lactiplantibacillus plantarum: 7 reactions and 6 genes.
The model file names no subsystems; reactions are grouped by the subsystem or pathway that their identifiers have in BiGG, VMH, KEGG or MetaCyc, so a group may be only a fragment of its pathway.

1. (R)-Glycerate:NAD+ oxidoreductase, EC 1.1.1.60
   NAD + Glycerate <=> NADH + H+ + Tartronate semialdehyde  (cytosol)
   Genes: 1590_._480_._peg_._516 or 1590_._480_._peg_._516

2. (R)-Glycerate:NADP+ oxidoreductase, EC 1.1.1.60
   NADP + Glycerate <=> NADPH + H+ + Tartronate semialdehyde  (cytosol)
   Genes: 1590_._480_._peg_._516 or 1590_._480_._peg_._516

3. (R,R)-tartrate hydro-lyase (oxaloacetate-forming), EC 4.2.1.32
   Tartrate => H2O + Oxaloacetate  (cytosol)
   Genes: 1590_._480_._peg_._295 or 1590_._480_._peg_._296

4. Glycolate:NADP+ oxidoreductase, EC 1.1.1.26, 1.1.1.79
   NADP + Glycolate <=> NADPH + Glyoxalate + H+  (cytosol)
   Genes: 1590_._480_._peg_._1657 and 1590_._480_._peg_._1657

5. Glycolate:NAD+ oxidoreductase, EC 1.1.1.26, 1.1.1.29, 1.1.99.14
   NAD + Glycolate <=> NADH + Glyoxalate + H+  (cytosol)
   Genes: (1590_._480_._peg_._1657 and 1590_._480_._peg_._1657) or 1590_._480_._peg_._1657

6. glycine synthase, EC 1.4.4.2, 1.8.1.4, 2.1.2.10
   NAD + Glycine + Tetrahydrofolate <=> NADH + CO2 + NH3 + 5-10-Methylenetetrahydrofolate  (cytosol)
   Genes: 1590_._480_._peg_._80

7. hydroxypyruvate carboxy-lyase (glycolaldehyde-forming), EC 4.1.1.40
   H+ + Hydroxypyruvate <=> CO2 + Glycolaldehyde  (cytosol)
   Genes: 1590_._480_._peg_._903

Genes: 1590_._480_._peg_._516, 1590_._480_._peg_._295, 1590_._480_._peg_._296, 1590_._480_._peg_._1657, 1590_._480_._peg_._80, 1590_._480_._peg_._903

Subsystem: Glyoxylate and dicarboxylate metabolism